Cysteine metabolism in Acinetobacter baumannii strain 1096996.4
Subsystem of iCN718 strain model 1096996.4, a genome-scale metabolic model of Acinetobacter baumannii strain 1096996.4. It holds 12 reactions and 10 genes.

1. L-Cystine Lysteine-lyase (deaminating) (CYSLYSL), EC 4.4.1.1, 4.4.1.8, 4.4.1.
   L Cystine C6H12N2O4S2 + H2O -> Ammonium + Pyruvate + Thiocysteine  (cytosol)
   Genes: ABAYE0405

2. D-cysteine desulfhydrase (CYSDDS), EC 4.4.1.15
   D-Cysteine + H2O <-> Hydrogen sulfide + Ammonium + Pyruvate  (cytosol)
   Genes: ABAYE3037

3. Cysteine synthase (CYSS), EC 2.5.1.47, 2.5.1.65
   O-Acetyl-L-serine + Hydrogen sulfide -> Acetate + L-Cysteine + H+  (cytosol)
   Genes: ABAYE3184 or ABAYE3696

4. ASPA1
   L-Cysteate + 2-Oxoglutarate <-> Acetate + L-Glutamate  (cytosol)
   Genes: ABAYE0951

5. Cysteine transaminase (CYSTA), EC 2.6.1.1, 2.6.1.3
   L-Glutamate + Mercaptopyruvate -> 2-Oxoglutarate + L-Cysteine  (cytosol)
   Genes: ABAYE0951

6. ASPA2
   3-Sulfino-L-alanine + 2-Oxoglutarate -> 3-Sulfinopyruvate + L-Glutamate  (cytosol)
   Genes: ABAYE0951

7. Cysteine Desulfhydrase (CYSDS), EC 4.4.1.1, 4.4.1.28, 4.4.1.8
   L-Cysteine + H2O -> Hydrogen sulfide + Ammonium + Pyruvate  (cytosol)
   Genes: ABAYE0405

8. Cysteinyl-tRNA synthetase (CYSTRS), EC 6.1.1.15, 6.1.1.16
   ATP C10H12N5O13P3 + L-Cysteine + TRNA(Cys) -> AMP C10H12N5O7P + L-Cysteinyl-tRNA(Cys) + Diphosphate  (cytosol)
   Genes: ABAYE2493

9. Serine O-acetyltransferase (SERAT), EC 2.3.1.30
   Acetyl-CoA + L-Serine <-> O-Acetyl-L-serine + CoA  (cytosol)
   Genes: ABAYE2191 or ABAYE2248

10. O-acetyl-L-serine sulfhydrylase (SLCYSS), EC 2.5.1.47
   O-Acetyl-L-serine + Thiosulfate -> Acetate + S-Sulfo-L-cysteine  (cytosol)
   Genes: ABAYE3184 or ABAYE3696

11. Cysteine synthase  Thiosulfate (AHSERL4), EC 2.5.1.47, 2.5.1.49, 4.2.99.8
   O-Acetyl-L-serine + Reduced thioredoxin + Thiosulfate -> Acetate + L-Cysteine + H+ + Sulfite + Oxidized thioredoxin  (cytosol)
   Genes: ABAYE3184 or ABAYE3696 or ABAYE0264

12. L-Serine hydro-lyase (SERHL), EC 4.3.1.17
   L-Serine -> 2-Aminoacrylate + H2O  (cytosol)
   Genes: ABAYE2377

Genes: ABAYE0405, ABAYE2191, ABAYE2248, ABAYE3184, ABAYE3696, ABAYE2377, ABAYE2493, ABAYE3037, ABAYE0264, ABAYE0951